Porphyrin and chlorophyll metabolism in an organism or community that the file does not name
Subsystem of FNED7-bin-2_model_KBase_model (celawson87/reverseEcology), a genome-scale metabolic model of an organism or community that the file does not name. It holds 6 reactions and 7 genes.
The model file names no subsystems; reactions are grouped by the subsystem or pathway that their identifiers have in BiGG, VMH, KEGG or MetaCyc, so a group may be only a fragment of its pathway.

reaction | equation | compartment | EC | gene rule | PMID
Hydroxymethylbilane hydro-lyase(cyclizing) | Hydroxymethylbilane <-> H2O + UroporphyrinogenIII | cytosol_0 | 4.2.1.75 | FNED7-bin-2.genome.CDS.2274 | -
L-Glutamate:tRNA(Glu) ligase (AMP-forming) | ATP + L-Glutamate + tRNA-Glu -> PPi + AMP + H+ + L-Glutamyl-tRNA-Glu | cytosol_0 | 6.1.1.17, 6.1.1.24 | FNED7-bin-2.genome.CDS.1309 | -
(S)-4-Amino-5-oxopentanoate 4,5-aminomutase | 5-Aminolevulinate <-> L-Glutamate1-semialdehyde | cytosol_0 | 5.4.3.8 | FNED7-bin-2.genome.CDS.2707 | -
protoheme IX farnesyltransferase | H2O + Heme + Farnesyldiphosphate <-> PPi + H+ + hemeO | cytosol_0 | 2.5.1.- | FNED7-bin-2.genome.CDS.2365 or FNED7-bin-2.genome.CDS.2364 | -
cobalt precorrin 5A acylhydrolase | H2O + Cobalt-precorrin 5 <-> Acetaldehyde + Cobalt-precorrin 5B | cytosol_0 | 3.7.1.12 | FNED7-bin-2.genome.CDS.1518 | -
Coproporphyrinogen:oxygen oxidoreductase(decarboxylating) | O2 + 2 H+ + CoproporphyrinogenIII <-> 2 H2O + 2 CO2 + ProtoporphyrinogenIX | cytosol_0 | 1.3.3.3 | FNED7-bin-2.genome.CDS.2790 | -